Aspergillus_nidulans.ASM1142v1-M--35.009554676422326 (zoey-rw/soil_microbe_GEMs): genome-scale metabolic model of an organism or community that the file does not name
File Aspergillus_nidulans.ASM1142v1-M--35.009554676422326.sbml.sbml in the GitHub repository zoey-rw/soil_microbe_GEMs.
Metabolic model of Aspergillus_nidulans.ASM1142v1-M. This model was reconstructed with CarveMe for Fungi.

The model has 863 reactions, 866 metabolites and 286 genes. Metabolites by compartment: cytosol 442, mitochondrion 211, peroxisome 99, endoplasmic reticulum 75, extracellular 35, nucleus 4.
The model file names no subsystems; reactions are grouped by the subsystem or pathway that their identifiers have in BiGG, VMH, KEGG or MetaCyc, so a group may be only a fragment of its pathway.

Subsystems (reactions, genes):
- Reactions with no subsystem: 312, 112
- Transport: 159, 3
- Exchange and demand reactions: 37, 0
- Purine metabolism: 24, 16
- Fatty acid biosynthesis: 21, 4
- Pyrimidine metabolism: 21, 11
- Aminoacyl-tRNA biosynthesis: 19, 21
- Glycine, serine and threonine metabolism: 18, 17
- Phenylalanine, tyrosine and tryptophan biosynthesis: 15, 10
- Glycolysis / Gluconeogenesis: 12, 12
- fatty acid elongation -- saturated: 12, 3
- Alanine, aspartate and glutamate metabolism: 12, 11
- Pentose phosphate pathway: 11, 12
- Steroid biosynthesis: 10, 6
- Citrate cycle (TCA cycle): 10, 11
- Biotin metabolism: 9, 4
- Glycerophospholipid metabolism: 9, 7
- Pyruvate metabolism: 7, 4
- One carbon pool by folate: 7, 4
- Histidine metabolism: 7, 6
- Thiamine metabolism: 7, 3
- Pentose and glucuronate interconversions: 6, 5
- Carotenoid biosynthesis: 6, 0
- Folate biosynthesis: 6, 5
- Riboflavin metabolism: 5, 5
- Propanoate metabolism: 5, 0
- Lysine biosynthesis: 5, 4
- Amino sugar and nucleotide sugar metabolism: 5, 5
- Ubiquinone and other terpenoid-quinone biosynthesis: 5, 5
- Cysteine and methionine metabolism: 5, 4
- Arginine and proline metabolism: 5, 1
- Nicotinate and nicotinamide metabolism: 5, 4
- Pantothenate and CoA biosynthesis: 4, 4
- Galactose metabolism: 4, 2
- Fatty Acid Degradation: 3, 2
- Valine, leucine and isoleucine biosynthesis: 3, 4
- Starch and sucrose metabolism: 3, 3
- Fructose and mannose metabolism: 3, 3
- Nitrogen metabolism: 3, 1
- Methane metabolism: 2, 1
- Glyoxylate and dicarboxylate metabolism: 2, 2
- Retinol metabolism: 2, 0
- Biosynthesis of unsaturated fatty acids: 2, 1
- Butanoate metabolism: 2, 0
- Sulfur metabolism: 2, 2
- Glycerolipid metabolism: 2, 2
- Phenylalanine metabolism: 2, 3
- Valine, leucine and isoleucine degradation: 2, 4
- Streptomycin biosynthesis: 2, 2
- superpathway of ergosterol biosynthesis I: 1, 1
- formaldehyde oxidation II (glutathione-dependent): 1, 1
- Glutathione metabolism: 1, 1
- Xylene degradation: 1, 0
- superpathway of cytosolic glycolysis (plants), pyruvate dehydrogenase and TCA cycle: 1, 1
- Carbon fixation pathways in prokaryotes: 1, 0
- glycine betaine biosynthesis IV (from glycine): 1, 0
- guaiacol biosynthesis: 1, 1
- Carbon fixation in photosynthetic organisms: 1, 1
- C5-Branched dibasic acid metabolism: 1, 0
- N-Glycan biosynthesis: 1, 1
- ubiquinol-6 bypass biosynthesis (eukaryotic): 1, 0
- Terpenoid backbone biosynthesis: 1, 1
- ophiobolin F biosynthesis: 1, 0
- L-lysine degradation VI: 1, 0
- Tyrosine metabolism: 1, 0
- Tryptophan metabolism: 1, 1
- L-lysine degradation IX: 1, 0
- Inositol phosphate metabolism: 1, 1
- Lysine degradation: 1, 0
- superpathway of chorismate metabolism: 1, 1
- pyruvate fermentation to ethanol II: 1, 2
- Porphyrin and chlorophyll metabolism: 1, 1

Biomass reaction BIOMASS - artificial: 0.253 (1->3)-beta-D-glucan 1 g [cytosol] + 0.048 ash 1 g [cytosol] + 60 ATP(4-) [cytosol] + 0.01 chitin 1 g [cytosol] + 0.005 DNA 1 g [cytosol] + 0.1 glycogen 1 g [cytosol] + 60 water [cytosol] + 0.07 mannan 1 g [cytosol] + 0.04 phospholipid 1 g [cytosol] + 0.4 protein [cytosol] + 0.058 RNA 1 g [cytosol] + 0.001 sterol [endoplasmic reticulum] + 0.015 Trehalose 1 g [cytosol] + 0.0001 ferricytochrome c [cytosol] + 0.0001 ferrocytochrome c [cytosol] + 0.0001 retinoate [cytosol] + 0.0001 thiamine(+) triphosphate(4-) [cytosol] + 0.0001 riboflavin(1-) [cytosol] + 0.0001 biotinate [cytosol] + 0.0001 ubiquinone-6 [mitochondrion] + 0.0001 coenzyme A(4-) [cytosol] + 0.0001 (6S)-5,6,7,8-tetrahydrofolate [cytosol] => 60 ADP(3-) [cytosol] + biomass 1 gDCW [cytosol] + 60 H+ [cytosol] + 60 hydrogenphosphate [cytosol]